ModelinRefCondition_dgdg183_9_12_15_c (bgoli/cbmpy-dev): genome-scale metabolic model of an organism or community that the file does not name
File ModelinRefCondition_dgdg183_9_12_15_c.xml in the GitHub repository bgoli/cbmpy-dev.
Model "FAMESynFBAModel_5a03c09ddb57799ed03435916b9114e0" (cbmpy_fbc_model) generated with CBMPy (0.7.3.346) on Sun, 09 Oct 2016 21:56:11.

The model has 905 reactions, 817 metabolites and 0 genes. Metabolites by compartment: cytosol 696, periplasm 59, extracellular space 52, thylakoid lumen 10.
The model file names no subsystems; reactions are grouped by the subsystem or pathway that their identifiers have in BiGG, VMH, KEGG or MetaCyc, so a group may be only a fragment of its pathway.

Subsystems (reactions, genes):
- Cell Envelope Biosynthesis: 70, 0
- Cofactor and Prosthetic Group Biosynthesis: 67, 0
- Exchange and demand reactions: 61, 0
- Reactions with no subsystem: 47, 0
- Transport, Outer Membrane Porin: 44, 0
- Nucleotide Salvage Pathway: 40, 0
- Transport: 35, 0
- Arginine and proline metabolism: 34, 0
- Fatty acid biosynthesis: 30, 0
- Glycerophospholipid metabolism: 24, 0
- Transport, Inner Membrane: 23, 0
- Galactolipids metabolism: 23, 0
- Glycolysis / Gluconeogenesis: 22, 0
- Alternate Carbon Metabolism: 19, 0
- Tyrosine, Tryptophan, and Phenylalanine Metabolism: 19, 0
- tRNA charging: 19, 0
- Porphyrin and chlorophyll metabolism: 19, 0
- Purine and Pyrimidine Biosynthesis: 17, 0
- Oxidative Phosphorylation: 16, 0
- Valine, leucine, and isoleucine metabolism: 14, 0
- Carotenoid biosynthesis: 13, 0
- Pentose phosphate pathway: 12, 0
- Folate Metabolism: 12, 0
- Photosynthesis: 11, 0
- Inorganic Ion Transport and Metabolism: 11, 0
- Sulfolipid Biosynthesis: 10, 0
- Histidine metabolism: 10, 0
- Threonine and Lysine Metabolism: 10, 0
- Citric Acid Cycle: 7, 0
- Ubiquinone and other pterpenoids biosynthesis: 7, 0
- Alanine and Aspartate Metabolism: 6, 0
- Cysteine Metabolism: 6, 0
- Glutamate metabolism: 6, 0
- Lipopolysaccharide Biosynthesis / Recycling: 5, 0
- Pyruvate metabolism: 5, 0
- Glyoxylate and dicarboxylate metabolism: 5, 0
- Nitrogen metabolism: 5, 0
- Methionine Metabolism: 5, 0
- Vitamins and Cofactor Biosynthesis: 4, 0
- Riboflavin metabolism: 3, 0
- Starch and sucrose metabolism: 3, 0
- Fructose and mannose metabolism: 3, 0
- Terpenoid backbone biosynthesis: 3, 0
- Methylglyoxal Metabolism: 3, 0
- Anaplerotic Reactions: 3, 0
- Membrane Lipid Metabolism: 3, 0
- Peptidoglycan biosynthesis: 2, 0
- Vitamin B6 metabolism: 2, 0
- Butanoate metabolism: 2, 0
- Glyoxylate Metabolism: 2, 0
- Cofactor biosynthesis: Vitamin B12: 2, 0
- Heme Degradation: 2, 0
- PHB byosynthesis: 2, 0
- Nucleotides: 2, 0
- cyanophycin metabolism: 2, 0
- Central Metabolism: 2, 0
- Steroid biosynthesis: 2, 0
- Purine metabolism: 2, 0
- NAD Metabolism: 2, 0
- Pyrimidine metabolism: 2, 0
- Gluconeogenesis: 2, 0
- Glycine, serine, alanine, and threonine metabolism: 2, 0
- Polyprenyl Metabolism: 2, 0
- Glycogen and sucrose metabolism: 2, 0
- Tyrosine metabolism: 2, 0
- Folate biosynthesis: 2, 0
- Galactose metabolism: 2, 0
- Glutathione metabolism: 2, 0
- Glycine and Serine Metabolism: 2, 0
- Purine synthesis: 2, 0
- Transport: Thylakoid Membrane: 2, 0
- Nucleotide Metabolism: 1, 0
- Tetrahydrobiopterin: 1, 0
- ROS Detoxification: 1, 0
- Respiration: 1, 0
- Carbon fixation: 1, 0
- TCA cycle: 1, 0
- Amino Acid Metabolism: 1, 0
- Sulfur Cysteine and methionine metabolism: 1, 0
- Sterol Metabolism: 1, 0
- beta-Alanine metabolism: 1, 0
- Pyridoxine Metabolism: 1, 0
- Hydrogen production: 1, 0
- Phenylalanine metabolism: 1, 0
- Transport, Outer Membrane: 1, 0
- Cholesterol metabolism: 1, 0
- Thiamin Biosynthesis: 1, 0
- Thiamine metabolism: 1, 0
- CoA Biosynthesis: 1, 0
- Transport, extracellular: 1, 0
- Urea cycle/amino group metabolism: 1, 0
- Calvin cycle/Pentose phosphate pathway: 1, 0
- Biomass and maintenance functions: 1, 0
- IMP Biosynthesis: 1, 0
- Transport, ABC system: 1, 0
- Vitamin B12 metabolism: 1, 0
- COA SYNTHESIS: 1, 0
- Tryptophan metabolism: 1, 0
- Peptidoglycan Metabolism: 1, 0
- Cofactor and Prosthetic Group Biosynthesis, Porphyrin and Chlorophyll Metabolism: 1, 0
- Heme synthesis: 1, 0
- Inositol phosphate metabolism: 1, 0
- Terpenoid Biosynthesis: 1, 0
- Phenylalanine, tyrosine and tryptophan biosynthesis: 1, 0
- Glycerolipid metabolism: 1, 0
- Phylloquinone biosynthesis: 1, 0
- Glycine, serine and threonine metabolism: 1, 0
- Methionine and cysteine metabolism: 1, 0
- UREA CYCLE: 1, 0
- Photorespiration/Glyoxylate Degredation: 1, 0
- Aminosugar metabolism: 1, 0
- Carbohydrate Metabolism: 1, 0

Biomass reaction BiomassLipid: 0.13211 Digalactosyl-diacylglycerol(n-C16) + 0.009757 Digalactosyl-diacylglycerol(n-C16_1) + 0.00226 Digalactosyl-diacylglycerol(n-C18_0) + 0.002953 Digalactosyl-diacylglycerol(n-C18_1) + 0.002953 Digalactosyl-diacylglycerol(n-C18_1) + 0.033727 Digalactosyl-diacylglycerol(n-C18_2) + 0.073361 Digalactosyl-diacylglycerol(n-C18_3) + 0.000963 Digalactosyl-diacylglycerol(n-C18_3) + 0.00398 Digalactosyl-diacylglycerol(n-C18_4) + 0.192938 1,2-Diacyl-3-beta-D-galactosyl-sn-glycerol (n-C16) + 0.01123 1,2-Diacyl-3-beta-D-galactosyl-sn-glycerol (n-C16_1) + 0.000497 1,2-Diacyl-3-beta-D-galactosyl-sn-glycerol (n-C18_0) + 0.004602 1,2-Diacyl-3-beta-D-galactosyl-sn-glycerol (n-C18_1) + 0.004602 1,2-Diacyl-3-beta-D-galactosyl-sn-glycerol (n-C18_1) + 0.061434 1,2-Diacyl-3-beta-D-galactosyl-sn-glycerol (n-C18_2) + 0.091587 1,2-Diacyl-3-beta-D-galactosyl-sn-glycerol (n-C18_3) + 0.00046 1,2-Diacyl-3-beta-D-galactosyl-sn-glycerol (n-C18_3) + 0.002761 1,2-Diacyl-3-beta-D-galactosyl-sn-glycerol (n-C18_4) + 0.05087 Phosphatidylglycerol (dihexadecanoyl, n-C16_0) + 0.000867 Phosphatidylglycerol (dihexadec-9-enoyl, n-C16_1) + 0.001744 Phosphatidylglycerol (dioctadecanoyl, n-C18_0) + 0.003246 Phosphatidylglycerol (dioctadec-9-enoyl, n-C18_1) + 0.003246 Phosphatidylglycerol (dioctadec-enoyl, n-C18_1) + 0.032967 Phosphatidylglycerol (dioctadec-9-12-dienoyl, n-C18_2) + 6e-06 Phosphatidylglycerol (dioctadec-6-9-12-trienoyl, n-C18_3) + 0.008236 Phosphatidylglycerol (dioctadec-9-12-15-trienoyl, n-C18_3) + 6e-06 Phosphatidylglycerol (dioctadec-6-9-12-15-tetraenoyl, n-C18_4) + 0.151958 Sulfoquinovosyldiacylglycerol (n-C16_0) + 0.017555 Sulfoquinovosyldiacylglycerol (n-C16_1) + 0.003336 Sulfoquinovosyldiacylglycerol (n-C18_0) + 0.01952 Sulfoquinovosyldiacylglycerol (n-C18_1) + 0.01952 Sulfoquinovosyldiacylglycerol (n-C18_1) + 0.051887 Sulfoquinovosyldiacylglycerol (n-C18_2) + 0.001606 Sulfoquinovosyldiacylglycerol (n-C18_3) + 0.002224 Sulfoquinovosyldiacylglycerol (n-C18_3) + 6e-06 Sulfoquinovosyldiacylglycerol (n-C18_4) => Biomass Lipid

Biomass reaction BiomassProtein: 0.0849442 L-Alanine + 0.050423 L-Arginine + 0.0405602 L-Asparagine + 0.050323 L-Aspartate + 0.00996374 L-Cysteine + 0.0556556 L-Glutamine + 0.0605881 L-Glutamate + 0.0738726 Glycine + 0.018619 L-Histidine + 0.0628011 L-Isoleucine + 0.114131 L-Leucine + 0.0418688 L-Lysine + 0.0196255 L-Methionine + 0.040158 L-Phenylalanine + 0.0513274 L-Proline + 0.0580707 L-Serine + 0.0549512 L-Threonine + 0.0154991 L-Tryptophan + 0.0291865 L-Tyrosine + 0.0674315 L-Valine + 4.32 ATP + 4.32 H2O => 4.32 ADP + 4.32 Phosphate + 4.32 H+ + Biomass Protein